Beta-alanine metabolism in Staphylococcus aureus M0035
Subsystem of AGORA2 Staphylococcus aureus M0035, a genome-scale metabolic model of Staphylococcus aureus M0035, version 2.01. It holds 4 reactions and 3 genes.

- 4-Aminobutanal + H2O + NAD+ -> 4-Aminobutanoate + 2 H+ + NADH in the cytosol. Aminobutyraldehyde Dehydrogenase (EC 1.2.1.-, 1.2.1.19, 1.2.1.3), encoded by SWG_RS12305 or SWG_RS11410. Rhea 19108; KEGG R02549; MetaNetX MNXR95191.
- 4-Aminobutanal + H2O + NADP+ <-> 4-Aminobutanoate + 2 H+ + NADPH in the cytosol. 4-Aminobutyraldehyde:nad[c]+ oxidoreductase (EC 1.2.1.3), encoded by SWG_RS11410 or SWG_RS12305. MetaNetX MNXR14923.
- L-aspartate + H+ -> beta-alanine + CO2 in the cytosol. Aspartate 1-Decarboxylase (EC 4.1.1.11, 4.1.1.15), encoded by 1157006.3.2096.peg. Rhea 19500; KEGG R00489; MetaNetX MNXR96077.
- beta-Aminopropion aldehyde + H2O + NAD+ -> beta-alanine + 2 H+ + NADH in the cytosol. Beta-Aminopropion Aldehyde:NAD+ Oxidoreductase, encoded by SWG_RS12305 or SWG_RS11410. MetaNetX MNXR95891.

Genes: SWG_RS12305, SWG_RS11410, 1157006.3.2096.peg